THF biosynthesis in Arabidopsis thaliana
Subsystem of Model Exported from COBRA Toolbox (emilpaulitz/PCM), a genome-scale metabolic model of Arabidopsis thaliana. It holds 6 reactions and 6 genes.

1. Tr_THF
   5,6,7,8-Tetrahydrofolate [cytosol] + THF biosynthesis ex-/import constraint [chloroplast] <-> 5,6,7,8-Tetrahydrofolate [chloroplast]
   Note: 10.1111/j.1399-3054.2006.00587.x

2. Folylpolyglutamate synthase, second glutamate (R00942), EC 6.3.2.17
   Adenosine 5-triphosphate + Glutamate + 2 H+, proton + 5,6,7,8-Tetrahydrofolate <-> Adenosine 5-diphosphate + Orthophosphate + THF-L-glutamate; Tetrahydropteroyldiglutamate;  (chloroplast)

3. Folylpolyglutamate synthase, third glutamate (R04241), EC 6.3.2.17
   Adenosine 5-triphosphate + Glutamate + THF-L-glutamate; Tetrahydropteroyldiglutamate; <-> Adenosine 5-diphosphate + Orthophosphate + Tetrahydropteroyltri-L-glutamate  (chloroplast)

4. chorismate:L-glutamine aminotransferase; 2.6.1.85 (R01716)
   Glutamine + H+, proton + Chorismate -> Glutamate + 4-Amino-4-deoxychorismate  (chloroplast)

5. 4-amino-4-deoxychorismate pyruvate-lyase; 4.1.3.38 (R05553)
   4-Amino-4-deoxychorismate -> Pyruvate + H+, proton + 4-Aminobenzoate; p-ABA  (chloroplast)
   Genes: (AT1G24807 and ASA2 and AT3G55870 and lcl_NW_006239040.1_prot_XP_006350088.1_15028) or (lcl_NW_006239040.1_prot_XP_006350088.1_15028 and ASA2 and AT3G55870 and lcl_NW_006239040.1_prot_XP_006350088.1_15028) or (ASB1 and ASA2 and AT3G55870 and lcl_NW_006239040.1_prot_XP_006350088.1_15028) or (AT1G24807 and ASA2 and ASA1 and lcl_NW_006239040.1_prot_XP_006350088.1_15028) or (lcl_NW_006239040.1_prot_XP_006350088.1_15028 and ASA2 and ASA1 and lcl_NW_006239040.1_prot_XP_006350088.1_15028) or (ASB1 and ASA2 and ASA1 and lcl_NW_006239040.1_prot_XP_006350088.1_15028)

6. p-ABA transporter, precursor for THF production (Tr_pABA)
   4-Aminobenzoate; p-ABA [chloroplast] -> 4-Aminobenzoate; p-ABA [cytosol] + THF biosynthesis ex-/import constraint [chloroplast]
   Note: 10.1111/j.1399-3054.2006.00587.x

Genes: AT1G24807, ASA2, AT3G55870, lcl_NW_006239040.1_prot_XP_006350088.1_15028, ASB1, ASA1